One subsystem of Path2Models BMID000000142315, a genome-scale metabolic model of Geobacter sulfurreducens (strain DL-1 / KN400): 1 reaction and 1 gene.
The model assigns no subsystems; reactions are grouped by the KEGG pathway of their KEGG reaction, so a group may be only a fragment of its pathway. Arrows are two-way because the pipeline did not curate directions.

- H2O + UDP-D-glucose(2-) + 2 NAD(+) ⇌ 3 H(+) + 2 NADH(2-) + UDP-alpha-D-glucuronate(3-) in the intracellular. UDP-glucose:NAD+ 6-oxidoreductase (EC 1.1.1.22), encoded by KN400_1839. KEGG R00286.

Subsystem: Ascorbate and aldarate metabolism